Pathway: Metabolic pathways - Mycobacterium intracellulare subsp. yongonense (part 3 of 9)
KEGG pathway myo01100
Organism: Mycobacterium intracellulare subsp. yongonense (Prokaryotes > Bacteria > Actinomycetota > Mycobacterium)
The steps and any description are KEGG's general ones. This genome's genes are matched to them by orthology.

[Heme biosynthesis, bacteria, glutamyl-tRNA => coproporphyrin III => heme (module M00926, complete in this genome)]
5. Hydroxymethylbilane <=> Uroporphyrinogen III. Hydroxymethylbilane <=> Uroporphyrinogen III + H2O (R03165, EC 4.2.1.75). Catalysed by uroporphyrinogen-III synthase: OEM_48250; uroporphyrinogen III methyltransferase / synthase: OEM_45460.
6. Uroporphyrinogen III <=> Coproporphyrinogen III. Uroporphyrinogen III <=> Coproporphyrinogen III + 4 CO2 (R03197, EC 4.1.1.37). Catalysed by uroporphyrinogen decarboxylase: OEM_34420.
7. Coproporphyrinogen III <=> Coproporphyrin III. Coproporphyrinogen III + 3 Oxygen <=> Coproporphyrin III + 3 Hydrogen peroxide (R04178, EC 1.3.3.15). Catalysed by protoporphyrinogen/coproporphyrinogen III oxidase: OEM_34410.
8. Coproporphyrin III <=> Fe-coproporphyrin III. Fe-coproporphyrin III + 2 H+ <=> Coproporphyrin III + Fe2+ (R11329, EC 4.99.1.9). Catalysed by protoporphyrin/coproporphyrin ferrochelatase: OEM_30630.
9. Fe-coproporphyrin III <=> Heme. Fe-coproporphyrin III + 2 Hydrogen peroxide <=> Heme + 2 CO2 + 4 H2O (R11522, EC 1.3.98.5). Catalysed by hydrogen peroxide-dependent heme synthase: OEM_34400.

[Deoxyribonucleotide biosynthesis, ADP/GDP/CDP/UDP => dATP/dGTP/dCTP/dUTP (module M00053, complete in this genome)]
1. ADP <=> dADP. dADP + Thioredoxin disulfide + H2O <=> Thioredoxin + ADP (R02017, EC 1.17.4.1). Catalysed by ribonucleoside-diphosphate reductase alpha chain: OEM_38100; ribonucleoside-diphosphate reductase beta chain: OEM_38030, OEM_46070, OEM_48670, OEM_p100240.
2. dADP <=> dATP. ATP + dADP <=> ADP + dATP (R01137, EC 2.7.4.6). Catalysed by nucleoside-diphosphate kinase: OEM_15890.
3. New starting compound: GDP <=> dGDP. dGDP + Thioredoxin disulfide + H2O <=> GDP + Thioredoxin (R02019, EC 1.17.4.1). Catalysed by ribonucleoside-diphosphate reductase alpha chain: OEM_38100; ribonucleoside-diphosphate reductase beta chain: OEM_38030, OEM_46070, OEM_48670, OEM_p100240.
4. dGDP <=> dGTP. ATP + dGDP <=> ADP + dGTP (R01857, EC 2.7.4.6). Catalysed by nucleoside-diphosphate kinase: OEM_15890.
5. New starting compound: CDP <=> dCDP. dCDP + Thioredoxin disulfide + H2O <=> Thioredoxin + CDP (R02024, EC 1.17.4.1). Catalysed by ribonucleoside-diphosphate reductase alpha chain: OEM_38100; ribonucleoside-diphosphate reductase beta chain: OEM_38030, OEM_46070, OEM_48670, OEM_p100240.
6. dCDP <=> dCTP. ATP + dCDP <=> ADP + dCTP (R02326, EC 2.7.4.6). Catalysed by nucleoside-diphosphate kinase: OEM_15890.
7. New starting compound: UDP <=> dUDP. dUDP + Thioredoxin disulfide + H2O <=> Thioredoxin + UDP (R02018, EC 1.17.4.1). Catalysed by ribonucleoside-diphosphate reductase alpha chain: OEM_38100; ribonucleoside-diphosphate reductase beta chain: OEM_38030, OEM_46070, OEM_48670, OEM_p100240.
8. dUDP <=> dUTP. ATP + dUDP <=> ADP + dUTP (R02331, EC 2.7.4.6). Catalysed by nucleoside-diphosphate kinase: OEM_15890.

[Siroheme biosynthesis, glutamyl-tRNA => siroheme (module M00846, complete in this genome)]
1. L-Glutamyl-tRNA(Glu) <=> (S)-4-Amino-5-oxopentanoate. Reaction R04109 (OEM_45480), as in step 1 of module M00926.
2. (S)-4-Amino-5-oxopentanoate <=> 5-Aminolevulinate. Reaction R02272 (OEM_45280), as in step 2 of module M00926.
3. 5-Aminolevulinate <=> Porphobilinogen. Reaction R00036 (OEM_45450), as in step 3 of module M00926.
4. Porphobilinogen <=> Hydroxymethylbilane. Reaction R00084 (OEM_45470), as in step 4 of module M00926.
5. Hydroxymethylbilane <=> Uroporphyrinogen III. Reaction R03165 (OEM_48250, OEM_45460), as in step 5 of module M00926.
6. Uroporphyrinogen III <=> Precorrin 2. 2 S-Adenosyl-L-methionine + Uroporphyrinogen III <=> 2 S-Adenosyl-L-homocysteine + Precorrin 2 (R03194, EC 2.1.1.107). Catalysed by uroporphyrin-III C-methyltransferase / precorrin-2 dehydrogenase / sirohydrochlorin ferrochelatase: OEM_35740; uroporphyrinogen III methyltransferase / synthase: OEM_45460.
7. Precorrin 2 <=> Sirohydrochlorin. Precorrin 2 + NAD+ <=> Sirohydrochlorin + NADH + H+ (R03947, EC 1.3.1.76). Catalysed by uroporphyrin-III C-methyltransferase / precorrin-2 dehydrogenase / sirohydrochlorin ferrochelatase: OEM_35740.
8. Sirohydrochlorin <=> Siroheme. Siroheme + 2 H+ <=> Fe2+ + Sirohydrochlorin (R02864, EC 4.99.1.4). Catalysed by uroporphyrin-III C-methyltransferase / precorrin-2 dehydrogenase / sirohydrochlorin ferrochelatase: OEM_35740.

[Trans-cinnamate degradation, trans-cinnamate => acetyl-CoA (module M00545, complete in this genome)]
1. trans-Cinnamate <=> cis-3-(3-Carboxyethenyl)-3,5-cyclohexadiene-1,2-diol. trans-Cinnamate + Oxygen + NADH + H+ <=> cis-3-(3-Carboxyethenyl)-3,5-cyclohexadiene-1,2-diol + NAD+ (R06783, EC 1.14.12.19). Catalysed by 3-phenylpropionate/trans-cinnamate dioxygenase ferredoxin reductase component: OEM_25310.
2. cis-3-(3-Carboxyethenyl)-3,5-cyclohexadiene-1,2-diol <=> trans-2,3-Dihydroxycinnamate. Reaction R06785. No gene is listed for this step.
3. From the substrate of step 1: trans-Cinnamate <=> trans-3-Hydroxycinnamate. Reaction R06781. No gene is listed for this step.
4. trans-3-Hydroxycinnamate <=> trans-2,3-Dihydroxycinnamate. trans-3-Hydroxycinnamate + Oxygen + NADH + H+ <=> trans-2,3-Dihydroxycinnamate + H2O + NAD+ (R06787, EC 1.14.13.127). Catalysed by 3-(3-hydroxy-phenyl)propionate hydroxylase: OEM_07420.
5. trans-2,3-Dihydroxycinnamate <=> 2-Hydroxy-6-ketononatrienedioate. trans-2,3-Dihydroxycinnamate + Oxygen <=> 2-Hydroxy-6-ketononatrienedioate (R06788, EC 1.13.11.16). Catalysed by 2,3-dihydroxyphenylpropionate 1,2-dioxygenase: OEM_07430.
6. 2-Hydroxy-6-ketononatrienedioate <=> 2-Hydroxy-2,4-pentadienoate. 2-Hydroxy-6-ketononatrienedioate + H2O <=> 2-Hydroxy-2,4-pentadienoate + Fumarate (R06789, EC 3.7.1.14). Catalysed by 2-hydroxy-6-oxonona-2,4-dienedioate hydrolase: OEM_07410, OEM_08020.
7. 2-Hydroxy-2,4-pentadienoate <=> 4-Hydroxy-2-oxopentanoate. 2-Hydroxy-2,4-pentadienoate + H2O <=> 4-Hydroxy-2-oxopentanoate (R02601, EC 4.2.1.80). Catalysed by 2-keto-4-pentenoate hydratase: OEM_05420.
8. 4-Hydroxy-2-oxopentanoate <=> Acetaldehyde. Acetaldehyde + Pyruvate <=> 4-Hydroxy-2-oxopentanoate (R00750, EC 4.1.3.39). Catalysed by 4-hydroxy 2-oxovalerate aldolase: OEM_05440.
9. Acetaldehyde <=> Acetyl-CoA. Acetaldehyde + CoA + NAD+ <=> Acetyl-CoA + NADH + H+ (R00228, EC 1.2.1.10). Catalysed by acetaldehyde dehydrogenase: OEM_05430.

[Pyrimidine deoxyribonucleotide biosynthesis, UDP => dTTP (module M00938, complete in this genome)]
1. UDP <=> dUDP. Reaction R02018 (OEM_38100, OEM_38030, OEM_46070, OEM_48670, OEM_p100240), as in step 7 of module M00053.
2. dUDP <=> dUTP. Reaction R02331 (OEM_15890), as in step 8 of module M00053.
3. dUTP <=> dUMP. dUTP + H2O <=> dUMP + Diphosphate (R02100, EC 3.6.1.23). Catalysed by dUTP diphosphatase: OEM_34620.
4. dUMP <=> dTMP. dUMP + 5,10-Methylenetetrahydrofolate <=> Dihydrofolate + dTMP (R02101, EC 2.1.1.45). Catalysed by thymidylate synthase: OEM_35220. Alternatively: 5,10-Methylenetetrahydrofolate + dUMP + NADPH + H+ <=> Tetrahydrofolate + dTMP + NADP+ (R06613, EC 2.1.1.148). Catalysed by thymidylate synthase (FAD): OEM_35180.
5. dTMP <=> dTDP. ATP + dTMP <=> ADP + dTDP (R02094, EC 2.7.4.9). Catalysed by dTMP kinase: OEM_40950.
6. dTDP <=> dTTP. ATP + dTDP <=> ADP + dTTP (R02093, EC 2.7.4.6). Catalysed by nucleoside-diphosphate kinase: OEM_15890.

[UDP-MurNAc biosynthesis, Fru-6P => UDP-MurNAc (module M00995, complete in this genome)]
1. D-Fructose 6-phosphate <=> D-Glucosamine 6-phosphate. L-Glutamine + D-Fructose 6-phosphate <=> L-Glutamate + D-Glucosamine 6-phosphate (R00768, EC 2.6.1.16). Catalysed by glutamine---fructose-6-phosphate transaminase (isomerizing): OEM_42870.
2. D-Glucosamine 6-phosphate <=> alpha-D-Glucosamine 1-phosphate. alpha-D-Glucosamine 1-phosphate <=> D-Glucosamine 6-phosphate (R02060, EC 5.4.2.10). Catalysed by phosphoglucosamine mutase: OEM_42960.
3. alpha-D-Glucosamine 1-phosphate <=> N-Acetyl-alpha-D-glucosamine 1-phosphate. Acetyl-CoA + alpha-D-Glucosamine 1-phosphate <=> CoA + N-Acetyl-alpha-D-glucosamine 1-phosphate (R05332, EC 2.3.1.157). Catalysed by bifunctional UDP-N-acetylglucosamine pyrophosphorylase / glucosamine-1-phosphate N-acetyltransferase: OEM_10680.
4. N-Acetyl-alpha-D-glucosamine 1-phosphate <=> UDP-N-acetyl-alpha-D-glucosamine. UTP + N-Acetyl-alpha-D-glucosamine 1-phosphate <=> Diphosphate + UDP-N-acetyl-alpha-D-glucosamine (R00416, EC 2.7.7.23). Catalysed by bifunctional UDP-N-acetylglucosamine pyrophosphorylase / glucosamine-1-phosphate N-acetyltransferase: OEM_10680.
5. UDP-N-acetyl-alpha-D-glucosamine <=> UDP-N-acetyl-3-(1-carboxyvinyl)-D-glucosamine. Phosphoenolpyruvate + UDP-N-acetyl-alpha-D-glucosamine <=> UDP-N-acetyl-3-(1-carboxyvinyl)-D-glucosamine + Orthophosphate (R00660, EC 2.5.1.7). Catalysed by UDP-N-acetylglucosamine 1-carboxyvinyltransferase: OEM_13980.
6. UDP-N-acetyl-3-(1-carboxyvinyl)-D-glucosamine <=> UDP-N-acetylmuramate. UDP-N-acetylmuramate + NAD+ <=> UDP-N-acetyl-3-(1-carboxyvinyl)-D-glucosamine + NADH + H+ (R03191, EC 1.3.1.98). Catalysed by UDP-N-acetylmuramate dehydrogenase: OEM_45750. Alternatively: UDP-N-acetylmuramate + NADP+ <=> UDP-N-acetyl-3-(1-carboxyvinyl)-D-glucosamine + NADPH + H+ (R03192, EC 1.3.1.98). Catalysed by UDP-N-acetylmuramate dehydrogenase: OEM_45750.

[Methylcitrate cycle (module M00982, complete in this genome)]
1. Oxaloacetate + Propanoyl-CoA <=> 2-Methylcitrate. 2-Methylcitrate + CoA <=> Propanoyl-CoA + Oxaloacetate + H2O (R00931, EC 2.3.3.5). Catalysed by 2-methylcitrate synthase: OEM_03110.
2. 2-Methylcitrate <=> 2-Methyl-trans-aconitate. Reaction R11263. No gene is listed for this step.
3. 2-Methyl-trans-aconitate <=> (Z)-But-2-ene-1,2,3-tricarboxylate. Reaction R11264. No gene is listed for this step.
- Alternative to steps 2-3: 2-Methylcitrate <=> (Z)-But-2-ene-1,2,3-tricarboxylate. 2-Methylcitrate <=> (Z)-But-2-ene-1,2,3-tricarboxylate + H2O (R04424, EC 4.2.1.79). Catalysed by 2-methylcitrate dehydratase: OEM_03130, OEM_50880.
4. (Z)-But-2-ene-1,2,3-tricarboxylate <=> (2S,3R)-3-Hydroxybutane-1,2,3-tricarboxylate. Reaction R04425. No gene is listed for this step.
5. (2S,3R)-3-Hydroxybutane-1,2,3-tricarboxylate <=> Succinate. (2S,3R)-3-Hydroxybutane-1,2,3-tricarboxylate <=> Pyruvate + Succinate (R00409, EC 4.1.3.30). Catalysed by isocitrate/methylisocitrate lyase: OEM_24630, OEM_45920; methylisocitrate lyase: OEM_03120.
6. Succinate <=> Fumarate. Reaction R02164 (OEM_41940, OEM_48340, OEM_17500, OEM_41950, OEM_48350, OEM_41920, OEM_41930), as in step 8 of module M00009.
7. Fumarate <=> (S)-Malate. Reaction R01082 (OEM_11380), as in step 9 of module M00009.
8. (S)-Malate <=> Oxaloacetate. Reaction R00342 (OEM_13040), as in step 10 of module M00009. Alternatively: Reaction R00361 (OEM_35790), as in step 10 of module M00009.

[Glyoxylate cycle (module M00012, complete in this genome)]
1. Acetyl-CoA + Oxaloacetate <=> Citrate. Reaction R00351 (OEM_03110, OEM_08970, OEM_09010), as in step 1 of module M00009.
2. Citrate <=> cis-Aconitate. Reaction R01325 (OEM_17460, OEM_30740), as in step 2 of module M00009.
3. cis-Aconitate <=> Isocitrate. Reaction R01900 (OEM_17460, OEM_30740), as in step 2 of module M00009.
4. Isocitrate <=> Glyoxylate. Isocitrate <=> Succinate + Glyoxylate (R00479, EC 4.1.3.1). Catalysed by isocitrate/methylisocitrate lyase: OEM_24630, OEM_45920.
5. Acetyl-CoA + Glyoxylate <=> (S)-Malate. (S)-Malate + CoA <=> Acetyl-CoA + H2O + Glyoxylate (R00472, EC 2.3.3.9). Catalysed by malate synthase: OEM_25600.
6. (S)-Malate <=> Oxaloacetate. Reaction R00342 (OEM_13040), as in step 10 of module M00009.

[Lycopene biosynthesis, geranylgeranyl-PP => lycopene (module M00097, complete in this genome)]
1. Geranylgeranyl diphosphate <=> Prephytoene diphosphate. 2 Geranylgeranyl diphosphate <=> Diphosphate + Prephytoene diphosphate (R02065, EC 2.5.1.32). Catalysed by 15-cis-phytoene synthase: OEM_37740.
2. Prephytoene diphosphate <=> 15-cis-Phytoene. Prephytoene diphosphate <=> Diphosphate + 15-cis-Phytoene (R04218, EC 2.5.1.32). Catalysed by 15-cis-phytoene synthase: OEM_37740.
3. 15-cis-Phytoene <=> 15,9'-dicis-Phytofluene. Reaction R09653. No gene is listed for this step.
4. 15,9'-dicis-Phytofluene <=> 9,15,9'-tricis-zeta-Carotene. Reaction R09654. No gene is listed for this step.
5. 9,15,9'-tricis-zeta-Carotene <=> 9,9'-dicis-zeta-Carotene. Reaction R09655. No gene is listed for this step.
6. 9,9'-dicis-zeta-Carotene <=> 7,9,9'-tricis-Neurosporene. Reaction R09656. No gene is listed for this step.
7. 7,9,9'-tricis-Neurosporene <=> 7,9,7',9'-tetracis-Lycopene. Reaction R09658. No gene is listed for this step.
8. 7,9,7',9'-tetracis-Lycopene <=> Lycopene. Reaction R07512. No gene is listed for this step.
9. From the product of step 2: 15-cis-Phytoene <=> all-trans-Phytofluene. 15-cis-Phytoene + Acceptor <=> all-trans-Phytofluene + Reduced acceptor (R09692, EC 1.3.99.28, 1.3.99.29, 1.3.99.31). Catalysed by phytoene desaturase: OEM_37730.
10. all-trans-Phytofluene <=> all-trans-zeta-Carotene. all-trans-Phytofluene + Acceptor <=> all-trans-zeta-Carotene + Reduced acceptor (R04787, EC 1.3.99.28, 1.3.99.29, 1.3.99.31). Catalysed by phytoene desaturase: OEM_37730.
11. all-trans-zeta-Carotene <=> all-trans-Neurosporene. all-trans-zeta-Carotene + Reduced acceptor + Oxygen <=> all-trans-Neurosporene + 2 H2O + Acceptor (R04798, EC 1.3.99.26, 1.3.99.28, 1.3.99.31). Catalysed by phytoene desaturase: OEM_37730.
12. all-trans-Neurosporene <=> Lycopene. all-trans-Neurosporene + Reduced acceptor + Oxygen <=> Lycopene + Acceptor + 2 H2O (R04800, EC 1.3.99.26, 1.3.99.31). Catalysed by phytoene desaturase: OEM_37730.

[Mycolic acid biosynthesis, meromycolic acid + alpha-carboxyacyl-CoA + trehalose => TMM => TDM/mAGP/GMM (module M00887, complete in this genome)]
1. Very-long-chain acyl-CoA <=> Very-long-chain alpha-carboxyacyl-CoA. ATP + Very-long-chain acyl-CoA + HCO3- <=> ADP + Orthophosphate + Very-long-chain alpha-carboxyacyl-CoA (R13256, EC 6.4.1.-). Catalysed by acetyl-CoA/propionyl-CoA/long-chain acyl-CoA carboxylase, biotin carboxylase, biotin carboxyl carrier protein: OEM_41480; long-chain acyl-CoA carboxylase carboxyl transferase subunit: OEM_02330; propionyl-CoA/long-chain acyl-CoA carboxylase carboxyl transferase subunit: OEM_41430; acyl-CoA carboxylase epsilon subunit: OEM_41440.
2. New starting compound: Meromycolic acid <=> Meromycoloyl-[acp Pks13]. ATP + Meromycolic acid + Acyl-carrier protein <=> AMP + Diphosphate + Meromycoloyl-[acp Pks13] (R13274, EC 6.2.1.-). Catalysed by fatty acyl-AMP ligase FadD32: OEM_02310.
3. Meromycoloyl-[acp Pks13] + Very-long-chain alpha-carboxyacyl-CoA + alpha,alpha-Trehalose <=> Trehalose mycolic-beta-ketoester. Meromycoloyl-[acp] + Very-long-chain alpha-carboxyacyl-CoA + alpha,alpha-Trehalose <=> Trehalose mycolic-beta-ketoester + CoA + CO2 + Acyl-carrier protein (R13275). Catalysed by polyketide synthase 13: OEM_02320.
4. Trehalose mycolic-beta-ketoester <=> Trehalose monomycolate. Trehalose monomycolate + NADP+ <=> Trehalose mycolic-beta-ketoester + NADPH + H+ (R13276). Catalysed by mycolic acid reductase: OEM_15330.
5. Trehalose monomycolate <=> Trehalose dimycolate. 2 Trehalose monomycolate <=> alpha,alpha-Trehalose + Trehalose dimycolate (R13277, EC 2.3.1.122). Catalysed by diacylglycerol O-acyltransferase / trehalose O-mycolyltransferase / mycolyltransferase Ag85: OEM_02280, OEM_24970, OEM_50320.
6. From the product of step 4: Trehalose monomycolate <=> mAGP. Trehalose monomycolate + AGP <=> alpha,alpha-Trehalose + mAGP (R13278, EC 2.3.1.-). Catalysed by diacylglycerol O-acyltransferase / trehalose O-mycolyltransferase / mycolyltransferase Ag85: OEM_02280, OEM_24970, OEM_50320.
7. From the product of step 4: Trehalose monomycolate + D-Glucose <=> Glucose monomycolate. Trehalose monomycolate + D-Glucose <=> alpha,alpha-Trehalose + Glucose monomycolate (R13280, EC 2.3.1.-). Catalysed by diacylglycerol O-acyltransferase / trehalose O-mycolyltransferase / mycolyltransferase Ag85: OEM_02280, OEM_24970, OEM_50320.

[Ornithine biosynthesis, glutamate => ornithine (module M00028, complete in this genome)]
1. L-Glutamate <=> N-Acetyl-L-glutamate. Acetyl-CoA + L-Glutamate <=> CoA + N-Acetyl-L-glutamate (R00259, EC 2.3.1.1). Catalysed by amino-acid N-acetyltransferase: OEM_35110; glutamate N-acetyltransferase / amino-acid N-acetyltransferase: OEM_28760; N-acetylglutamate synthase: OEM_46430.
2. N-Acetyl-L-glutamate <=> N-Acetyl-L-glutamate 5-phosphate. ATP + N-Acetyl-L-glutamate <=> ADP + N-Acetyl-L-glutamate 5-phosphate (R02649, EC 2.7.2.8). Catalysed by acetylglutamate kinase: OEM_28750.
3. N-Acetyl-L-glutamate 5-phosphate <=> N-Acetyl-L-glutamate 5-semialdehyde. N-Acetyl-L-glutamate 5-semialdehyde + Orthophosphate + NADP+ <=> N-Acetyl-L-glutamate 5-phosphate + NADPH + H+ (R03443, EC 1.2.1.38). Catalysed by N-acetyl-gamma-glutamyl-phosphate reductase: OEM_28770.
4. N-Acetyl-L-glutamate 5-semialdehyde <=> N-Acetylornithine. N-Acetylornithine + 2-Oxoglutarate <=> N-Acetyl-L-glutamate 5-semialdehyde + L-Glutamate (R02283, EC 2.6.1.11). Catalysed by acetylornithine/N-succinyldiaminopimelate aminotransferase: OEM_28740.
5. N-Acetylornithine <=> L-Ornithine. N-Acetylornithine + L-Glutamate <=> L-Ornithine + N-Acetyl-L-glutamate (R02282, EC 2.3.1.35). Catalysed by glutamate N-acetyltransferase / amino-acid N-acetyltransferase: OEM_28760.

[Guanine ribonucleotide biosynthesis, IMP => GDP,GTP (module M00050, complete in this genome)]
1. IMP <=> Xanthosine 5'-phosphate. IMP + NAD+ + H2O <=> Xanthosine 5'-phosphate + NADH + H+ (R01130, EC 1.1.1.205). Catalysed by IMP dehydrogenase: OEM_42580, OEM_42590.
2. Xanthosine 5'-phosphate <=> GMP. ATP + Xanthosine 5'-phosphate + Ammonia <=> AMP + Diphosphate + GMP (R01230, EC 6.3.5.2). Catalysed by GMP synthase (glutamine-hydrolysing): OEM_42490. Alternatively: ATP + Xanthosine 5'-phosphate + L-Glutamine + H2O <=> AMP + Diphosphate + GMP + L-Glutamate (R01231, EC 6.3.5.2). Catalysed by GMP synthase (glutamine-hydrolysing): OEM_42490.
3. GMP <=> GDP. ATP + GMP <=> ADP + GDP (R00332, EC 2.7.4.8). Catalysed by guanylate kinase: OEM_31900.
4. GDP <=> GTP. ATP + GDP <=> ADP + GTP (R00330, EC 2.7.4.6). Catalysed by nucleoside-diphosphate kinase: OEM_15890.

[Pyrimidine ribonucleotide biosynthesis, UMP => UDP/UTP,CDP/CTP (module M00052, complete in this genome)]
1. UMP <=> UDP. ATP + UMP <=> ADP + UDP (R00158, EC 2.7.4.22). Catalysed by uridylate kinase: OEM_36220.
2. UDP <=> UTP. ATP + UDP <=> ADP + UTP (R00156, EC 2.7.4.6). Catalysed by nucleoside-diphosphate kinase: OEM_15890.
3. UTP <=> CTP. ATP + UTP + Ammonia <=> ADP + Orthophosphate + CTP (R00571, EC 6.3.4.2). Catalysed by CTP synthase: OEM_28370. Alternatively: ATP + UTP + L-Glutamine + H2O <=> ADP + Orthophosphate + CTP + L-Glutamate (R00573, EC 6.3.4.2). Catalysed by CTP synthase: OEM_28370.
4. CTP <=> CDP. ATP + CDP <=> ADP + CTP (R00570, EC 2.7.4.6). Catalysed by nucleoside-diphosphate kinase: OEM_15890.

[NAD biosynthesis, aspartate => quinolinate => NAD (module M00115, complete in this genome)]
1. L-Aspartate <=> Iminoaspartate. L-Aspartate + Oxygen <=> Iminoaspartate + Hydrogen peroxide (R00481, EC 1.4.3.16). Catalysed by L-aspartate oxidase: OEM_29540.
2. Iminoaspartate <=> Quinolinate. Quinolinate + 2 H2O + Orthophosphate <=> Iminoaspartate + Glycerone phosphate (R04292, EC 2.5.1.72). Catalysed by quinolinate synthase: OEM_29550.
3. Quinolinate <=> Nicotinate D-ribonucleotide. Nicotinate D-ribonucleotide + Diphosphate + CO2 <=> Quinolinate + 5-Phospho-alpha-D-ribose 1-diphosphate (R03348, EC 2.4.2.19). Catalysed by nicotinate-nucleotide pyrophosphorylase (carboxylating): OEM_29530.
4. Nicotinate D-ribonucleotide <=> Deamino-NAD+. ATP + Nicotinate D-ribonucleotide <=> Diphosphate + Deamino-NAD+ (R03005, EC 2.7.7.18). Catalysed by nicotinate-nucleotide adenylyltransferase: OEM_16080.
5. Deamino-NAD+ <=> NAD+. ATP + Deamino-NAD+ + L-Glutamine + H2O <=> AMP + Diphosphate + NAD+ + L-Glutamate (R00257, EC 6.3.5.1). Catalysed by NAD+ synthase (glutamine-hydrolysing): OEM_15990.

[Pantothenate biosynthesis, valine/L-aspartate => pantothenate (module M00119, complete in this genome)]
1. L-Valine <=> 3-Methyl-2-oxobutanoic acid. Reaction R01214 (OEM_20410), as in step 5 of module M00019.
2. 3-Methyl-2-oxobutanoic acid <=> 2-Dehydropantoate. 5,10-Methylenetetrahydrofolate + 3-Methyl-2-oxobutanoic acid + H2O <=> Tetrahydrofolate + 2-Dehydropantoate (R01226, EC 2.1.2.11). Catalysed by 3-methyl-2-oxobutanoate hydroxymethyltransferase: OEM_19980.
3. 2-Dehydropantoate <=> (R)-Pantoate. (R)-Pantoate + NADP+ <=> 2-Dehydropantoate + NADPH + H+ (R02472, EC 1.1.1.169). Catalysed by 2-dehydropantoate 2-reductase: OEM_32400, OEM_45320.
4. New starting compound: L-Aspartate <=> beta-Alanine. L-Aspartate <=> beta-Alanine + CO2 (R00489, EC 4.1.1.11, 4.1.1.15). Catalysed by aspartate 1-decarboxylase: OEM_04710; glutamate decarboxylase: OEM_42830.
5. (R)-Pantoate + beta-Alanine <=> Pantothenate. ATP + (R)-Pantoate + beta-Alanine <=> AMP + Diphosphate + Pantothenate (R02473, EC 6.3.2.1). Catalysed by pantoate--beta-alanine ligase: OEM_04700.

[Coenzyme A biosynthesis, pantothenate => CoA (module M00120, complete in this genome)]
1. Pantothenate <=> D-4'-Phosphopantothenate. ATP + Pantothenate <=> ADP + D-4'-Phosphopantothenate (R03018, EC 2.7.1.33). Catalysed by type I pantothenate kinase: OEM_11310; type III pantothenate kinase: OEM_04720.
2. D-4'-Phosphopantothenate <=> (R)-4'-Phosphopantothenoyl-L-cysteine. CTP + D-4'-Phosphopantothenate + L-Cysteine <=> CMP + Diphosphate + (R)-4'-Phosphopantothenoyl-L-cysteine (R04231, EC 6.3.2.5). Catalysed by phosphopantothenoylcysteine decarboxylase / phosphopantothenate---cysteine ligase: OEM_31880.
3. (R)-4'-Phosphopantothenoyl-L-cysteine <=> Pantetheine 4'-phosphate. (R)-4'-Phosphopantothenoyl-L-cysteine <=> Pantetheine 4'-phosphate + CO2 (R03269, EC 4.1.1.36). Catalysed by phosphopantothenoylcysteine decarboxylase / phosphopantothenate---cysteine ligase: OEM_31880.
4. Pantetheine 4'-phosphate <=> Dephospho-CoA. ATP + Pantetheine 4'-phosphate <=> Diphosphate + Dephospho-CoA (R03035, EC 2.7.7.3). Catalysed by pantetheine-phosphate adenylyltransferase: OEM_36920.
5. Dephospho-CoA <=> CoA. ATP + Dephospho-CoA <=> ADP + CoA (R00130, EC 2.7.1.24). Catalysed by dephospho-CoA kinase: OEM_29150.

[Biotin biosynthesis, pimeloyl-ACP/CoA => biotin (module M00123, complete in this genome)]
1. Pimeloyl-[acyl-carrier protein] <=> 8-Amino-7-oxononanoate. Pimeloyl-[acyl-carrier protein] + L-Alanine <=> 8-Amino-7-oxononanoate + Acyl-carrier protein + CO2 (R10124, EC 2.3.1.47). Catalysed by 8-amino-7-oxononanoate synthase: OEM_29700.
2. New starting compound: Pimeloyl-CoA <=> 8-Amino-7-oxononanoate. Pimeloyl-CoA + L-Alanine <=> 8-Amino-7-oxononanoate + CoA + CO2 (R03210, EC 2.3.1.47). Catalysed by 8-amino-7-oxononanoate synthase: OEM_29700.
3. 8-Amino-7-oxononanoate <=> 7,8-Diaminononanoate. S-Adenosyl-L-methionine + 8-Amino-7-oxononanoate <=> S-Adenosyl-4-methylthio-2-oxobutanoate + 7,8-Diaminononanoate (R03231, EC 2.6.1.62). Catalysed by adenosylmethionine---8-amino-7-oxononanoate aminotransferase: OEM_29710.
4. 7,8-Diaminononanoate <=> Dethiobiotin. ATP + 7,8-Diaminononanoate + CO2 <=> ADP + Orthophosphate + Dethiobiotin (R03182, EC 6.3.3.3). Catalysed by dethiobiotin synthetase: OEM_29690.
5. Dethiobiotin <=> Biotin. Dethiobiotin + Sulfur donor + 2 S-Adenosyl-L-methionine + 2 e- + 2 H+ <=> Biotin + 2 L-Methionine + 2 5'-Deoxyadenosine (R01078, EC 2.8.1.6). Catalysed by biotin synthase: OEM_29600.

[Assimilatory sulfate reduction, sulfate => H2S (module M00176, complete in this genome)]
1. Sulfate <=> Adenylyl sulfate. ATP + Sulfate <=> Diphosphate + Adenylyl sulfate (R00529, EC 2.7.7.4). Catalysed by bifunctional enzyme CysN/CysC: OEM_13450; sulfate adenylyltransferase subunit 2: OEM_13440; sulfate adenylyltransferase: OEM_12480, OEM_51560.
2. Adenylyl sulfate <=> 3'-Phosphoadenylyl sulfate. ATP + Adenylyl sulfate <=> ADP + 3'-Phosphoadenylyl sulfate (R00509, EC 2.7.1.25). Catalysed by adenylylsulfate kinase: OEM_12470, OEM_51620; bifunctional enzyme CysN/CysC: OEM_13450.
3. 3'-Phosphoadenylyl sulfate <=> Sulfite. Thioredoxin + 3'-Phosphoadenylyl sulfate <=> Thioredoxin disulfide + Sulfite + Adenosine 3',5'-bisphosphate (R02021, EC 1.8.4.8). Catalysed by phosphoadenosine phosphosulfate reductase: OEM_16460.
4. Sulfite <=> Hydrogen sulfide. Hydrogen sulfide + 3 NADP+ + 3 H2O <=> Sulfite + 3 NADPH + 3 H+ (R00858, EC 1.8.1.2). Catalysed by sulfite reductase (NADPH) flavoprotein alpha-component: OEM_17710, OEM_18220. Alternatively: Hydrogen sulfide + 6 Oxidized ferredoxin + 3 H2O <=> Sulfite + 6 Reduced ferredoxin + 6 H+ (R00859, EC 1.8.7.1). Catalysed by sulfite reductase (ferredoxin): OEM_16470, OEM_19120.

[Fatty acid biosynthesis, initiation (module M00082, complete in this genome)]
1. Acetyl-CoA <=> Malonyl-CoA. Reaction R00742 (OEM_40570, OEM_41480, OEM_19660), as in step 1 of module M00886.
2. Malonyl-CoA <=> Malonyl-[acyl-carrier protein]. Reaction R01626 (OEM_19700, OEM_44260, OEM_15160), as in step 2 of module M00886.
3. From the substrate of step 1: Acetyl-CoA <=> Acetyl-[acyl-carrier protein]. Acetyl-CoA + Acyl-carrier protein <=> CoA + Acetyl-[acyl-carrier protein] (R01624, EC 2.3.1.-). Catalysed by fatty acid synthase, bacteria type: OEM_15160.
4. Acetyl-[acyl-carrier protein] + Malonyl-[acyl-carrier protein] <=> Acetoacetyl-[acp]. Reaction R04355 (OEM_15160), as in step 1 of module M00083.
- Alternative to steps 3-4: Acetyl-CoA + Malonyl-[acyl-carrier protein] <=> Acetoacetyl-[acp]. Acetyl-CoA + Malonyl-[acyl-carrier protein] <=> Acetoacetyl-[acp] + CoA + CO2 (R10707, EC 2.3.1.180). Catalysed by 3-oxoacyl-[acyl-carrier-protein] synthase III: OEM_43360.

[Ergothioneine biosynthesis, bacteria, histidine => ergothioneine (module M01062, complete in this genome)]
1. L-Glutamate + L-Cysteine <=> gamma-L-Glutamyl-L-cysteine. ATP + L-Glutamate + L-Cysteine <=> ADP + Orthophosphate + gamma-L-Glutamyl-L-cysteine (R00894, EC 6.3.2.2). Catalysed by glutamate---cysteine ligase: OEM_03640; glutamate---cysteine ligase / carboxylate-amine ligase: OEM_33720, OEM_46380.
2. New starting compound: L-Histidine <=> Hercynine. L-Histidine + 3 S-Adenosyl-L-methionine + H+ <=> Hercynine + 3 S-Adenosyl-L-homocysteine (R01169, EC 2.1.1.44). Catalysed by L-histidine Nalpha-methyltransferase: OEM_03670.
3. gamma-L-Glutamyl-L-cysteine + Hercynine <=> gamma-L-Glutamyl-S-(hercyn-2-yl)-L-cysteine S-oxide. Hercynine + gamma-L-Glutamyl-L-cysteine + Oxygen <=> gamma-L-Glutamyl-S-(hercyn-2-yl)-L-cysteine S-oxide + H2O (R11013, EC 1.14.99.50). Catalysed by gamma-glutamyl hercynylcysteine S-oxide synthase: OEM_03650.
4. gamma-L-Glutamyl-S-(hercyn-2-yl)-L-cysteine S-oxide <=> S-(Hercyn-2-yl)-L-cysteine S-oxide. gamma-L-Glutamyl-S-(hercyn-2-yl)-L-cysteine S-oxide + H2O <=> S-(Hercyn-2-yl)-L-cysteine S-oxide + L-Glutamate (R11021, EC 3.5.1.118). Catalysed by gamma-glutamyl hercynylcysteine S-oxide hydrolase: OEM_03660.
5. S-(Hercyn-2-yl)-L-cysteine S-oxide <=> Ergothioneine. S-(Hercyn-2-yl)-L-cysteine S-oxide + Reduced acceptor <=> Ergothioneine + Pyruvate + Ammonia + Acceptor (R11023, EC 4.4.1.36). Catalysed by hercynylcysteine S-oxide lyase: OEM_03680.

[Galactofuranan biosynthesis, decaprenyl phosphate + UDP-GlcNAc (+ dTDP-Rha/UDP-Galf) => GL-5 (module M00888, complete in this genome)]
1. Decaprenol phosphate + UDP-N-acetyl-D-glucosamine <=> GlcNAc-pyrophosphoryldecaprenol. UDP-N-acetyl-D-glucosamine + Decaprenol phosphate <=> UMP + GlcNAc-pyrophosphoryldecaprenol (R12075, EC 2.7.8.35). Catalysed by UDP-GlcNAc:undecaprenyl-phosphate/decaprenyl-phosphate GlcNAc-1-phosphate transferase: OEM_13860.
2. GlcNAc-pyrophosphoryldecaprenol + dTDP-L-rhamnose <=> Rhamnosyl-N-acetyl-glucosaminyl-decaprenyl diphosphate. dTDP-L-rhamnose + GlcNAc-pyrophosphoryldecaprenol <=> dTDP + Rhamnosyl-N-acetyl-glucosaminyl-decaprenyl diphosphate (R12077, EC 2.4.1.289). Catalysed by N-acetylglucosaminyl-diphospho-decaprenol L-rhamnosyltransferase: OEM_41140.
3. Rhamnosyl-N-acetyl-glucosaminyl-decaprenyl diphosphate + UDP-alpha-D-galactofuranose <=> Glycolipid 3. UDP-alpha-D-galactofuranose + Rhamnosyl-N-acetyl-glucosaminyl-decaprenyl diphosphate <=> UDP + Glycolipid 3 (R12078, EC 2.4.1.287). Catalysed by rhamnopyranosyl-N-acetylglucosaminyl-diphospho-decaprenol beta-1,3/1,4-galactofuranosyltransferase: OEM_02540.
4. Glycolipid 3 <=> Glycolipid 4. UDP-alpha-D-galactofuranose + Glycolipid 3 <=> UDP + Glycolipid 4 (R12079, EC 2.4.1.287). Catalysed by rhamnopyranosyl-N-acetylglucosaminyl-diphospho-decaprenol beta-1,3/1,4-galactofuranosyltransferase: OEM_02540.
5. Glycolipid 4 <=> Glycolipid 5. UDP-alpha-D-galactofuranose + Glycolipid 4 <=> UDP + Glycolipid 5 (R12080, EC 2.4.1.288). Catalysed by galactofuranosylgalactofuranosylrhamnosyl-N-acetylglucosaminyl-diphospho-decaprenol beta-1,5/1,6-galactofuranosyltransferase: OEM_02240.

[GABA (gamma-Aminobutyrate) shunt (module M00027, complete in this genome)]
1. L-Glutamate <=> 4-Aminobutanoate. L-Glutamate <=> 4-Aminobutanoate + CO2 (R00261, EC 4.1.1.15). Catalysed by glutamate decarboxylase: OEM_42830.
2. 4-Aminobutanoate <=> Succinate semialdehyde. 4-Aminobutanoate + 2-Oxoglutarate <=> Succinate semialdehyde + L-Glutamate (R01648, EC 2.6.1.19). Catalysed by 4-aminobutyrate aminotransferase / (S)-3-amino-2-methylpropionate transaminase / 5-aminovalerate transaminase: OEM_33190.
